Path2Models BMID000000141950: Arginine and proline metabolism
Organism: Campylobacter jejuni (strain RM1221)
34 reactions and 34 genes.
The model assigns no subsystems; reactions are grouped by the KEGG pathway of their KEGG reaction, so a group may be only a fragment of its pathway. Arrows are two-way because the pipeline did not curate directions.

- L-argininium(1+) + fumarate(2-) ⇌ (N(omega)-L-arginino)succinate(1-) in the intracellular. 2-(Nomega-L-arginino)succinate arginine-lyase (fumarate-forming) (EC 4.3.2.1), encoded by CJE1009 or MetaCyc_GJC0_1029_MONOMER. KEGG R01086.
- H(+) + diphosphate(3-) + AMP + (N(omega)-L-arginino)succinate(1-) ⇌ L-citrulline zwitterion + ATP + L-aspartate(1-) in the intracellular. L-Citrulline:L-aspartate ligase (AMP-forming) (EC 6.3.4.5), encoded by CJE0767 or MetaCyc_GJC0_783_MONOMER. KEGG R01954.
- H(+) + L-citrulline zwitterion + phosphate ⇌ L-ornithinium(1+) + carbamoyl phosphate(2-) in the intracellular. Carbamoyl-phosphate:L-ornithine carbamoyltransferase (EC 2.1.3.3), encoded by CJE1074 or MetaCyc_GJC0_1100_MONOMER. KEGG R01398.
- H2O + N(2)-acetyl-L-ornithine zwitterion ⇌ L-ornithinium(1+) + acetate in the intracellular. N2-Acetyl-L-ornithine amidohydrolase (EC 3.5.1.14, 3.5.1.16), encoded by MetaCyc_GJC0_544_MONOMER. KEGG R00669.
- 2 H(+) + carbamoyl phosphate(2-) + ADP ⇌ CO(2) + NH4(+) + ATP in the intracellular. ATP:carbamate phosphotransferase (EC 2.7.2.2), no gene assigned. KEGG R00150.
- H(+) + L-argininium(1+) ⇌ CO(2) + agmatinium(2+) in the intracellular. L-arginine carboxy-lyase (agmatine-forming) (EC 4.1.1.19), encoded by CJE0855 or MetaCyc_GJC0_875_MONOMER. KEGG R00566.
- 2 H(+) + N-carbamoylputrescinium(1+) + H2O ⇌ putrescine + CO(2) + NH4(+) in the intracellular. N-Carbamoylputrescine amidohydrolase (EC 3.5.1.53), encoded by CJE1025. KEGG R01152.
- H(+) + carboxyspermidine ⇌ spermidine(3+) + CO(2) in the intracellular. carboxyspermidine carboxy-lyase (spermidine-forming) (EC 4.1.1.-, 4.1.1.96), encoded by CJE1688. KEGG R09081.
- H(+) + carboxynorspermidine ⇌ CO(2) + bis(3-azaniumylpropyl)azanium in the intracellular. carboxynorspermidine carboxy-lyase (norspermidine-forming) (EC 4.1.1.-, 4.1.1.96), encoded by CJE1688 or MetaCyc_GJC0_1719_MONOMER. KEGG R09082.
- H(+) + L-glutamine zwitterion + ADP + phosphate ⇌ NH4(+) + ATP + L-glutamate in the intracellular. L-Glutamate:ammonia ligase (ADP-forming) (EC 6.3.1.2), encoded by CJE0798 or MetaCyc_GJC0_813_MONOMER. KEGG R00253.
- 2 H2O + (S)-1-pyrroline-5-carboxylate + NAD(+) ⇌ H(+) + NADH(2-) + L-glutamate in the intracellular. (S)-1-pyrroline-5-carboxylate:NAD+ oxidoreductase (EC 1.5.1.-, 1.5.1.12), encoded by CJE1676. KEGG R00707.
- 2 H2O + (S)-1-pyrroline-5-carboxylate + NADP(+) ⇌ H(+) + NADPH + L-glutamate in the intracellular. (S)-1-pyrroline-5-carboxylate:NADP+ oxidoreductase (EC 1.5.1.12), encoded by CJE1676. KEGG R00708.
- 2-oxoglutarate + N(2)-acetyl-L-ornithine zwitterion ⇌ 2-acetamido-5-oxopentanoate + L-glutamate in the intracellular. N2-Acetyl-L-ornithine:2-oxoglutarate aminotransferase (EC 2.6.1.11), encoded by CJE0278 or MetaCyc_GJC0_283_MONOMER. KEGG R02283.
- H(+) + N-acetyl-L-gamma-glutamyl phosphate(3-) + NADPH ⇌ 2-acetamido-5-oxopentanoate + NADP(+) + phosphate in the intracellular. N-acetyl-L-glutamate-5-semialdehyde:NADP+ 5-oxidoreductase (phosphrylating) (EC 1.2.1.38), encoded by CJE0275 or MetaCyc_GJC0_280_MONOMER. KEGG R03443.
- 2 H(+) + (S)-1-pyrroline-5-carboxylate + NADPH ⇌ L-proline + NADP(+) in the intracellular. L-Proline:NADP+ 5-oxidoreductase (EC 1.5.1.2), encoded by CJE1219 or CJE1676 or MetaCyc_GJC0_1245_MONOMER. KEGG R01251.
- H(+) + H(+) + NADPH + 1-pyrroline-3-hydroxy-5-carboxylate ⇌ NADP(+) + trans-4-hydroxy-L-proline zwitterion in the intracellular. trans-4-Hydroxy-L-proline:NADP+ 5-oxidoreductase (EC 1.5.1.12, 1.5.1.2), encoded by CJE1219. KEGG R03293.
- H(+) + H(+) + NADH(2-) + 1-pyrroline-3-hydroxy-5-carboxylate ⇌ NAD(+) + trans-4-hydroxy-L-proline zwitterion in the intracellular. trans-4-Hydroxy-L-proline:NAD+ 5-oxidoreductase (EC 1.5.1.12, 1.5.1.2), encoded by CJE1219. KEGG R03291.
- H(+) + FADH2 + 1-pyrroline-3-hydroxy-5-carboxylate ⇌ trans-4-hydroxy-L-proline zwitterion + FAD in the intracellular. trans-4-Hydroxy-L-proline:(acceptor) oxidoreductase (EC 1.5.-.-, 1.5.1.12, 1.5.99.8), encoded by CJE1219. KEGG R03295.
- H(+) + H(+) + NADH(2-) + (S)-1-pyrroline-5-carboxylate ⇌ L-proline + NAD(+) in the intracellular. L-Proline:NAD+ 5-oxidoreductase (EC 1.5.1.2, 1.5.99.8), encoded by CJE1219 or CJE1676. KEGG R01248.
- 2 H2O + NAD(+) + 1-pyrroline-3-hydroxy-5-carboxylate ⇌ H(+) + NADH(2-) + 4-hydroxy-L-glutamate(1-) in the intracellular. L-1-Pyrroline-3-hydroxy-5-carboxylate:NAD+ oxidoreductase (EC 1.5.1.-, 1.5.1.12), encoded by CJE1676. KEGG R04444.
- 2 H2O + NADP(+) + 1-pyrroline-3-hydroxy-5-carboxylate ⇌ H(+) + 4-hydroxy-L-glutamate(1-) + NADPH in the intracellular. L-1-Pyrroline-3-hydroxy-5-carboxylate:NADP+ oxidoreductase (EC 1.5.1.12), encoded by CJE1676. KEGG R04445.
- H2O + L-4-hydroxyglutamate semialdehyde + NAD(+) ⇌ 2 H(+) + NADH(2-) + 4-hydroxy-L-glutamate(1-) in the intracellular. L-erythro-4-Hydroxyglutamate:NAD+ oxidoreductase (EC 1.5.1.12, 1.5.99.8), encoded by CJE1676. KEGG R05051.
- 2-oxoglutarate + 4-hydroxy-L-glutamate(1-) ⇌ L-glutamate + D-4-hydroxy-2-oxoglutarate in the intracellular. L-erythro-4-hydroxyglutamate:2-oxoglutarate aminotransferase (EC 2.6.1.1, 2.6.1.23), encoded by CJE0853. KEGG R05052.
- 4-hydroxy-L-glutamate(1-) + oxaloacetate ⇌ D-4-hydroxy-2-oxoglutarate + D-aspartate(1-) in the intracellular. D-Aspartate:2-oxoglutarate aminotransferase (EC 2.6.1.21), encoded by CJE0853. KEGG R05053.
- H2O + L-glutamic 5-semialdehyde zwitterion + NAD(+) ⇌ 2 H(+) + NADH(2-) + L-glutamate in the intracellular. L-Glutamate 5-semialdehyde:NAD+ oxidoreductase (EC 1.5.1.12), encoded by CJE1676. KEGG R00245.
- ATP + L-glutamate ⇌ L-gamma-glutamyl phosphate(2-) + ADP in the intracellular. ATP:L-glutamate 5-phosphotransferase (EC 2.7.2.11), encoded by CJE0092 or MetaCyc_GJC0_96_MONOMER. KEGG R00239.
- H(+) + L-gamma-glutamyl phosphate(2-) + NADPH ⇌ L-glutamic 5-semialdehyde zwitterion + NADP(+) + phosphate in the intracellular. L-glutamate-5-semialdehyde:NADP+ 5-oxidoreductase (phosphorylating) (EC 1.2.1.41), encoded by CJE0662 or MetaCyc_GJC0_678_MONOMER. KEGG R03313.
- H(+) + H2O + (S)-1-pyrroline-5-carboxylate ⇌ L-glutamic 5-semialdehyde zwitterion in the intracellular. R03314, no gene assigned. KEGG R03314.
- H2O + NADP(+) + L-glutamate ⇌ H(+) + NH4(+) + 2-oxoglutarate + NADPH in the intracellular. L-Glutamate:NADP+ oxidoreductase (deaminating) (EC 1.4.1.13, 1.4.1.2, 1.4.1.3, 1.4.1.4), encoded by CJE0007 or CJE0008 or CJE0853 or MetaCyc_GJC0_7_MONOMER or MetaCyc_GJC0_8_MONOMER. KEGG R00248.
- H2O + NAD(+) + L-glutamate ⇌ H(+) + NADH(2-) + NH4(+) + 2-oxoglutarate in the intracellular. L-glutamate:NAD+ oxidoreductase (deaminating) (EC 1.4.1.2, 1.4.1.3, 1.4.1.4), encoded by CJE0007 or CJE0008 or CJE0853. KEGG R00243.
- H2O + L-glutamine zwitterion ⇌ NH4(+) + L-glutamate in the intracellular. L-Glutamine amidohydrolase (EC 1.4.1.13, 1.4.7.1, 3.5.1.2, 3.5.1.38, 4.3.3.6, 6.3.5.4, 6.3.5.5), encoded by CJE0798 or MetaCyc_GJC0_7_MONOMER or MetaCyc_GJC0_8_MONOMER or MetaCyc_GJC0_332_MONOMER or MetaCyc_GJC0_1697_MONOMER. KEGG R00256.
- H(+) + CoA + N-acetyl-L-glutamate(2-) ⇌ acetyl-CoA(4-) + L-glutamate in the intracellular. acetyl-CoA:L-glutamate N-acetyltransferase (EC 2.1.4.1, 2.3.1.1), encoded by MetaCyc_GJC0_282_MONOMER. KEGG R00259.
- H(+) + AH2 + (S)-1-pyrroline-5-carboxylate ⇌ L-proline + an oxidized electron acceptor in the intracellular. L-proline:(acceptor) oxidoreductase (EC 1.5.99.8), encoded by CJE1676 or CJE1219. KEGG R01253.
- ATP + N-acetyl-L-glutamate(2-) ⇌ N-acetyl-L-gamma-glutamyl phosphate(3-) + ADP in the intracellular. ATP:N-acetyl-L-glutamate 5-phosphotransferase (EC 2.7.2.8), encoded by CJE0277 or MetaCyc_GJC0_282_MONOMER. KEGG R02649.

Genes: CJE0767, MetaCyc_GJC0_783_MONOMER, CJE1009, MetaCyc_GJC0_1029_MONOMER, CJE0798, MetaCyc_GJC0_813_MONOMER, CJE1676, CJE1074, MetaCyc_GJC0_1100_MONOMER, CJE0277, MetaCyc_GJC0_282_MONOMER, CJE0275, MetaCyc_GJC0_280_MONOMER, CJE0278, MetaCyc_GJC0_283_MONOMER, CJE1219, MetaCyc_GJC0_1245_MONOMER, CJE0853, CJE0855, MetaCyc_GJC0_875_MONOMER, CJE1025, CJE0092, MetaCyc_GJC0_96_MONOMER, CJE0662, MetaCyc_GJC0_678_MONOMER, CJE1688, MetaCyc_GJC0_1719_MONOMER, MetaCyc_GJC0_7_MONOMER, MetaCyc_GJC0_8_MONOMER, MetaCyc_GJC0_332_MONOMER, MetaCyc_GJC0_1697_MONOMER, CJE0007, CJE0008, MetaCyc_GJC0_544_MONOMER